Carbon fixation in photosynthetic organisms - Anaplasma marginale Dawn
KEGG pathway amw00710
Organism: Anaplasma marginale Dawn (Prokaryotes > Bacteria > Alphaproteobacteria > Anaplasma)
The steps and any description are KEGG's general ones. This genome's genes are matched to them by orthology.
Class: Metabolism > Energy metabolism

Reductive pentose phosphate cycle (Calvin cycle) (module M00165, partly present)
Step 1: CO2 + D-Ribulose 1,5-bisphosphate => 3-Phospho-D-glycerate. Reaction R00024. No gene is listed for this step.
Step 2: 3-Phospho-D-glycerate => 3-Phospho-D-glyceroyl phosphate. Reaction R01512. No gene is listed for this step.
Step 3: 3-Phospho-D-glyceroyl phosphate => D-Glyceraldehyde 3-phosphate. D-Glyceraldehyde 3-phosphate + Orthophosphate + NAD+ <=> 3-Phospho-D-glyceroyl phosphate + NADH + H+ (R01061, EC 1.2.1.12). Catalysed by glyceraldehyde 3-phosphate dehydrogenase (phosphorylating): gapA (U370_04795).
Step 4: D-Glyceraldehyde 3-phosphate <=> Glycerone phosphate (R01015, EC 5.3.1.1). Catalysed by triosephosphate isomerase (TIM): U370_02125.
Step 5: D-Glyceraldehyde 3-phosphate + Glycerone phosphate => D-Fructose 1,6-bisphosphate. D-Fructose 1,6-bisphosphate <=> Glycerone phosphate + D-Glyceraldehyde 3-phosphate (R01068, EC 4.1.2.13). Catalysed by fructose-bisphosphate aldolase, class I: U370_04455.
Step 6: D-Fructose 1,6-bisphosphate => D-Fructose 6-phosphate. D-Fructose 1,6-bisphosphate + H2O <=> D-Fructose 6-phosphate + Orthophosphate (R00762, EC 3.1.3.11). Catalysed by fructose-1,6-bisphosphatase II: glpX (U370_03670).
Step 7: D-Fructose 6-phosphate + D-Glyceraldehyde 3-phosphate <=> D-Erythrose 4-phosphate + D-Xylulose 5-phosphate (R01067, EC 2.2.1.1). Catalysed by transketolase: U370_03200.
Step 8: D-Erythrose 4-phosphate + Glycerone phosphate => Sedoheptulose 1,7-bisphosphate. Sedoheptulose 1,7-bisphosphate <=> Glycerone phosphate + D-Erythrose 4-phosphate (R01829, EC 4.1.2.13). Catalysed by fructose-bisphosphate aldolase, class I: U370_04455.
Step 9: From the product of step 7: D-Erythrose 4-phosphate + D-Fructose 6-phosphate => Sedoheptulose 7-phosphate + D-Glyceraldehyde 3-phosphate. Sedoheptulose 7-phosphate + D-Glyceraldehyde 3-phosphate <=> D-Erythrose 4-phosphate + D-Fructose 6-phosphate (R08575, EC 2.2.1.2). Catalysed by transaldolase: U370_02535.
Step 10: From the product of step 8: Sedoheptulose 1,7-bisphosphate => Sedoheptulose 7-phosphate. Reaction R01845. No gene is listed for this step.
Step 11: Sedoheptulose 7-phosphate + D-Glyceraldehyde 3-phosphate <=> D-Ribose 5-phosphate + D-Xylulose 5-phosphate (R01641, EC 2.2.1.1). Catalysed by transketolase: U370_03200.
Step 12: D-Ribose 5-phosphate <=> D-Ribulose 5-phosphate (R01056, EC 5.3.1.6). Catalysed by ribose 5-phosphate isomerase B: U370_02170.
Step 13: From the product of step 11: D-Xylulose 5-phosphate => D-Ribulose 5-phosphate. D-Ribulose 5-phosphate <=> D-Xylulose 5-phosphate (R01529, EC 5.1.3.1). Catalysed by ribulose-phosphate 3-epimerase: U370_04530.
Step 14: D-Ribulose 5-phosphate => D-Ribulose 1,5-bisphosphate. Reaction R01523. No gene is listed for this step.

Further reactions
Pyruvate => Phosphoenolpyruvate. ATP + Pyruvate + Orthophosphate <=> AMP + Phosphoenolpyruvate + Diphosphate (R00206, EC 2.7.9.1). Catalysed by pyruvate, orthophosphate dikinase: U370_00730.
